SRR9205555.asm1 (Gibbons-Lab/2021_microbiome_course_data): Pyruvate metabolism
Organism: an organism or community that the file does not name
19 reactions and 25 genes.
The model file names no subsystems; reactions are grouped by the subsystem or pathway that their identifiers have in BiGG, VMH, KEGG or MetaCyc, so a group may be only a fragment of its pathway.

reaction | equation | compartment | EC | gene rule | PMID
AADb | Acetate + ATP <-> Acetyl-adenylate + Diphosphate | cytosol | - | k141_413_408 | -
AADa | Acetyl-adenylate + CoA <-> Acetyl-CoA + AMP | cytosol | - | k141_413_408 | -
ACALD: Acetaldehyde dehydrogenase (acetylating) | Acetaldehyde + CoA + NAD+ <-> Acetyl-CoA + H+ + NADH | cytosol | 1.2.1.10 | k141_178_32 or k141_413_420 | -
PTAr: Phosphotransacetylase | Acetyl-CoA + Phosphate <-> Acetyl phosphate + CoA | cytosol | 2.3.1.8 | k141_413_312 or k141_93_52 | -
ACKr: Acetate kinase | Acetate + ATP <-> Acetyl phosphate + ADP | cytosol | 2.7.2.1, 2.7.2.15 | k141_413_313 or k141_502_53 | -
SUCOAACTr: Succinyl-CoA:acetate CoA transferase | Acetate + Succinyl-CoA <-> Acetyl-CoA + Succinate | cytosol | 2.8.3.18 | k141_70_94 | -
ACLS_d: 2-alpha-Hydroxyethylthiamine diphosphate lipoamide | Hydroxy ethyl Thiamin diphosphate + Lipoamide <-> S-Acetyldihydrolipoamide + Thiamine diphosphate | cytosol | - | k141_69_32 | -
ACS: Acetyl-CoA synthetase | Acetate + ATP + CoA -> Acetyl-CoA + AMP + Diphosphate | cytosol | 6.2.1.1 | k141_413_408 | -
ALR3: Aldose reductase (acetol) | Acetol cytosol + H+ + NADPH -> (S)-Propane-1,2-diol + NADP+ | cytosol | - | k141_465_57 | -
NAabcO: Sodium transport out via ABC system | ATP [cytosol] + H2O [cytosol] + Sodium [cytosol] -> ADP [cytosol] + H+ [cytosol] + Sodium [extracellular space] + Phosphate [cytosol] | several | 3.6.3.15, 3.6.3.7 | k141_485_53 or (k141_378_3 and k141_378_4) | -
OAADC: Oxaloacetate decarboxylase | H+ + Oxaloacetate -> CO2 + Pyruvate | cytosol | 1.1.1.38, 1.1.1.40, 4.1.1.3 | k141_618_40 or k141_93_52 | -
LDH_D: D-lactate dehydrogenase | D-Lactate + NAD+ <-> H+ + NADH + Pyruvate | cytosol | 1.1.1.28 | k141_78_3 | -
PFL: Pyruvate formate lyase | CoA + Pyruvate -> Acetyl-CoA + Formate | cytosol | 2.3.1.54 | k141_220_82 or k141_541_126 or (k141_220_81 and k141_220_82) | -
PFOR: Pyruvate flavodoxin oxidoreductase | CoA + Flavodoxin (oxidized) - obsolete + H+ + Pyruvate -> Acetyl-CoA + CO2 + Flavodoxin (reduced) - obsolete | cytosol | 1.2.7.-, 1.2.7.1 | k141_279_17 or (k141_279_17 and k141_284_153) | -
OAADCS: Oxaloacetate decarboxylase sodium pump | H+ [cytosol] + 2 Sodium [cytosol] + Oxaloacetate [cytosol] -> CO2 [cytosol] + 2 Sodium [periplasm] + Pyruvate [cytosol] | several | - | k141_618_40 | -
ALCD2ir: Alcohol dehydrogenase  reverse rxn  acetaldehyde   ethanol | Acetaldehyde + H+ + NADH <-> Ethanol + NAD+ | cytosol | 1.1.1.1, 1.1.1.71 | k141_160_21 or k141_413_237 or k141_413_420 | -
ALCD2x: Alcohol dehydrogenase (ethanol) | Ethanol + NAD+ <-> Acetaldehyde + H+ + NADH | cytosol | 1.1.1.1, 1.1.1.71 | k141_160_20 or k141_160_21 or k141_178_32 or k141_413_237 or k141_413_420 | -
MLG | Reduced glutathione + H+ + Methylglyoxal -> S-lactoyl-glutathione | cytosol | - | k141_609_5 | -
SLGH | H2O + S-lactoyl-glutathione -> Reduced glutathione + 2 H+ + D-Lactate | cytosol | - | k141_485_37 | -